Microbial metabolism in diverse environments - Rhizobiales bacterium NRL2 (part 1 of 3)
KEGG pathway rbm01120
Organism: Rhizobiales bacterium NRL2 (Prokaryotes > Bacteria > Alphaproteobacteria > unclassified Rhizobiales)
Projected from a reference pathway through KEGG orthologs, so not all of it need apply to this organism.
Class: Pathway map

Ectoine biosynthesis, aspartate => ectoine (module M00033, complete in this genome)
1. L-Aspartate <=> 4-Phospho-L-aspartate. ATP + L-Aspartate <=> ADP + 4-Phospho-L-aspartate (R00480, EC 2.7.2.4). Catalysed by aspartate kinase: TEF_14775, TEF_17225.
2. 4-Phospho-L-aspartate <=> L-Aspartate 4-semialdehyde. L-Aspartate 4-semialdehyde + Orthophosphate + NADP+ <=> 4-Phospho-L-aspartate + NADPH + H+ (R02291, EC 1.2.1.11). Catalysed by aspartate-semialdehyde dehydrogenase: TEF_02690, TEF_13565.
3. L-Aspartate 4-semialdehyde <=> L-2,4-Diaminobutanoate. L-Glutamate + L-Aspartate 4-semialdehyde <=> 2-Oxoglutarate + L-2,4-Diaminobutanoate (R06977, EC 2.6.1.76). Catalysed by diaminobutyrate-2-oxoglutarate transaminase: TEF_14765; L-2,4-diaminobutyrate transaminase: TEF_15085.
4. L-2,4-Diaminobutanoate <=> N(gamma)-Acetyldiaminobutyrate. L-2,4-Diaminobutanoate + Acetyl-CoA <=> N(gamma)-Acetyldiaminobutyrate + CoA (R06978, EC 2.3.1.178). Catalysed by L-2,4-diaminobutyric acid acetyltransferase: TEF_14760.
5. N(gamma)-Acetyldiaminobutyrate <=> Ectoine. N(gamma)-Acetyldiaminobutyrate <=> H2O + Ectoine (R06979, EC 4.2.1.108). Catalysed by L-ectoine synthase: TEF_14770.

Pentose phosphate pathway, non-oxidative phase, fructose-6P => ribose-5P (module M00007, complete in this genome)
1. D-Fructose 6-phosphate + D-Glyceraldehyde 3-phosphate <=> D-Erythrose 4-phosphate + D-Xylulose 5-phosphate (R01067, EC 2.2.1.1). Catalysed by transketolase: TEF_05675.
2. D-Erythrose 4-phosphate + D-Fructose 6-phosphate <=> Sedoheptulose 7-phosphate + D-Glyceraldehyde 3-phosphate. Sedoheptulose 7-phosphate + D-Glyceraldehyde 3-phosphate <=> D-Erythrose 4-phosphate + D-Fructose 6-phosphate (R08575, EC 2.2.1.2). Catalysed by transaldolase: TEF_21265.
3. Sedoheptulose 7-phosphate + D-Glyceraldehyde 3-phosphate <=> D-Ribose 5-phosphate + D-Xylulose 5-phosphate (R01641, EC 2.2.1.1). Catalysed by transketolase: TEF_05675.
4. D-Xylulose 5-phosphate <=> D-Ribulose 5-phosphate. D-Ribulose 5-phosphate <=> D-Xylulose 5-phosphate (R01529, EC 5.1.3.1). Catalysed by ribulose-phosphate 3-epimerase: TEF_07075.
5. D-Ribulose 5-phosphate <=> D-Ribose 5-phosphate. D-Ribose 5-phosphate <=> D-Ribulose 5-phosphate (R01056, EC 5.3.1.6). Catalysed by ribose 5-phosphate isomerase B: TEF_07735.

Phosphate acetyltransferase-acetate kinase pathway, acetyl-CoA => acetate (module M00579, complete in this genome)
1. Acetyl-CoA <=> Acetyl phosphate. Acetyl-CoA + Orthophosphate <=> CoA + Acetyl phosphate (R00230, EC 2.3.1.8). Catalysed by phosphate acetyltransferase: TEF_16485.
2. Acetyl phosphate <=> Acetate. ATP + Acetate <=> ADP + Acetyl phosphate (R00315, EC 2.7.2.1). Catalysed by acetate kinase: TEF_02865, TEF_15835, TEF_16480.

CAM (Crassulacean acid metabolism), light (module M00169, complete in this genome)
1. (S)-Malate <=> Pyruvate + CO2. (S)-Malate + NADP+ <=> Pyruvate + CO2 + NADPH + H+ (R00216, EC 1.1.1.40). Catalysed by malate dehydrogenase (oxaloacetate-decarboxylating)(NADP+): TEF_04495, TEF_07535.
2. Pyruvate <=> Phosphoenolpyruvate. ATP + Pyruvate + Orthophosphate <=> AMP + Phosphoenolpyruvate + Diphosphate (R00206, EC 2.7.9.1). Catalysed by pyruvate, orthophosphate dikinase: TEF_03435.

Ethylmalonyl pathway (module M00373, partly present)
1. Acetyl-CoA <=> Acetoacetyl-CoA. 2 Acetyl-CoA <=> CoA + Acetoacetyl-CoA (R00238, EC 2.3.1.16, 2.3.1.9). Catalysed by acetyl-CoA C-acetyltransferase: TEF_01280, TEF_02180, TEF_02245, TEF_04130, TEF_05470, TEF_06685, TEF_07440, TEF_08495, TEF_13445, TEF_15875, TEF_18780; acetyl-CoA acyltransferase: TEF_05470, TEF_08495, TEF_00975.
2. Acetoacetyl-CoA <=> (R)-3-Hydroxybutanoyl-CoA. (R)-3-Hydroxybutanoyl-CoA + NADP+ <=> Acetoacetyl-CoA + NADPH + H+ (R01977, EC 1.1.1.36). Catalysed by acetoacetyl-CoA reductase: TEF_07435, TEF_15880.
3. (R)-3-Hydroxybutanoyl-CoA <=> Crotonoyl-CoA. (R)-3-Hydroxybutanoyl-CoA <=> Crotonoyl-CoA + H2O (R03027, EC 4.2.1.55). Catalysed by 3-hydroxybutyryl-CoA dehydratase: TEF_02600, TEF_02605, TEF_16395.
4. Crotonoyl-CoA <=> (2S)-Ethylmalonyl-CoA. (2S)-Ethylmalonyl-CoA + NADP+ <=> Crotonoyl-CoA + CO2 + NADPH + H+ (R09291, EC 1.3.1.85). Catalysed by crotonyl-CoA carboxylase/reductase: TEF_03480.
5. (2S)-Ethylmalonyl-CoA <=> (2R)-Ethylmalonyl-CoA (R09979, EC 5.1.99.1). Catalysed by methylmalonyl-CoA/ethylmalonyl-CoA epimerase: TEF_10610.
6. (2R)-Ethylmalonyl-CoA <=> (2S)-Methylsuccinyl-CoA (R09292, EC 5.4.99.63). Catalysed by ethylmalonyl-CoA mutase: TEF_03475.
7. (2S)-Methylsuccinyl-CoA <=> 2-Methylfumaryl-CoA. (2S)-Methylsuccinyl-CoA + Electron-transferring flavoprotein <=> 2-Methylfumaryl-CoA + Reduced electron-transferring flavoprotein (R09293, EC 1.3.8.12). Catalysed by (2S)-methylsuccinyl-CoA dehydrogenase: TEF_03545.
8. 2-Methylfumaryl-CoA <=> L-erythro-3-Methylmalyl-CoA. L-erythro-3-Methylmalyl-CoA <=> 2-Methylfumaryl-CoA + H2O (R05076, EC 4.2.1.148). Catalysed by 2-methylfumaryl-CoA hydratase: TEF_04290.
9. L-erythro-3-Methylmalyl-CoA <=> Propanoyl-CoA + Glyoxylate. Propanoyl-CoA + Glyoxylate <=> L-erythro-3-Methylmalyl-CoA (R00934, EC 4.1.3.24). Catalysed by malyl-CoA/(S)-citramalyl-CoA lyase: TEF_05695.
10. Glyoxylate <=> L-Malyl-CoA. L-Malyl-CoA <=> Acetyl-CoA + Glyoxylate (R00473, EC 4.1.3.24). Catalysed by malyl-CoA/(S)-citramalyl-CoA lyase: TEF_05695.
11. L-Malyl-CoA <=> (S)-Malate. Reaction R10612. No gene is listed for this step.
12. From the product of step 9: Propanoyl-CoA <=> (S)-Methylmalonyl-CoA. ATP + Propanoyl-CoA + HCO3- <=> ADP + Orthophosphate + (S)-Methylmalonyl-CoA (R01859, EC 6.4.1.3). Catalysed by propionyl-CoA carboxylase alpha subunit: TEF_05555; propionyl-CoA carboxylase beta subunit: TEF_21095.
13. (S)-Methylmalonyl-CoA <=> (R)-Methylmalonyl-CoA. (R)-Methylmalonyl-CoA <=> (S)-Methylmalonyl-CoA (R02765, EC 5.1.99.1). Catalysed by methylmalonyl-CoA/ethylmalonyl-CoA epimerase: TEF_10610.
14. (R)-Methylmalonyl-CoA <=> Succinyl-CoA (R00833, EC 5.4.99.2). Catalysed by methylmalonyl-CoA mutase: TEF_13160.

Reductive pentose phosphate cycle (Calvin cycle) (module M00165, partly present)
1. CO2 + D-Ribulose 1,5-bisphosphate <=> 3-Phospho-D-glycerate. Reaction R00024. No gene is listed for this step.
2. 3-Phospho-D-glycerate <=> 3-Phospho-D-glyceroyl phosphate. ATP + 3-Phospho-D-glycerate <=> ADP + 3-Phospho-D-glyceroyl phosphate (R01512, EC 2.7.2.3). Catalysed by phosphoglycerate kinase: pgk (TEF_05665).
3. 3-Phospho-D-glyceroyl phosphate <=> D-Glyceraldehyde 3-phosphate. D-Glyceraldehyde 3-phosphate + Orthophosphate + NAD+ <=> 3-Phospho-D-glyceroyl phosphate + NADH + H+ (R01061, EC 1.2.1.12, 1.2.1.59). Catalysed by glyceraldehyde 3-phosphate dehydrogenase (phosphorylating): TEF_05670; glyceraldehyde-3-phosphate dehydrogenase (NAD(P)+) (phosphorylating): TEF_02830. Alternatively: D-Glyceraldehyde 3-phosphate + Orthophosphate + NADP+ <=> 3-Phospho-D-glyceroyl phosphate + NADPH + H+ (R01063, EC 1.2.1.59). Catalysed by glyceraldehyde-3-phosphate dehydrogenase (NAD(P)+) (phosphorylating): TEF_02830.
4. D-Glyceraldehyde 3-phosphate <=> Glycerone phosphate (R01015, EC 5.3.1.1). Catalysed by triosephosphate isomerase (TIM): TEF_11275.
5. D-Glyceraldehyde 3-phosphate + Glycerone phosphate <=> D-Fructose 1,6-bisphosphate. D-Fructose 1,6-bisphosphate <=> Glycerone phosphate + D-Glyceraldehyde 3-phosphate (R01068, EC 4.1.2.13). Catalysed by fructose-bisphosphate aldolase, class I: TEF_05660.
6. D-Fructose 1,6-bisphosphate <=> D-Fructose 6-phosphate. D-Fructose 1,6-bisphosphate + H2O <=> D-Fructose 6-phosphate + Orthophosphate (R00762, EC 3.1.3.11). Catalysed by fructose-1,6-bisphosphatase II / sedoheptulose-1,7-bisphosphatase: TEF_12355.
7. D-Fructose 6-phosphate + D-Glyceraldehyde 3-phosphate <=> D-Erythrose 4-phosphate + D-Xylulose 5-phosphate. Reaction R01067 (TEF_05675), as in step 1 of module M00007.
8. D-Erythrose 4-phosphate + Glycerone phosphate <=> Sedoheptulose 1,7-bisphosphate. Sedoheptulose 1,7-bisphosphate <=> Glycerone phosphate + D-Erythrose 4-phosphate (R01829, EC 4.1.2.13). Catalysed by fructose-bisphosphate aldolase, class I: TEF_05660.
9. From the product of step 7: D-Erythrose 4-phosphate + D-Fructose 6-phosphate <=> Sedoheptulose 7-phosphate + D-Glyceraldehyde 3-phosphate. Reaction R08575 (TEF_21265), as in step 2 of module M00007.
10. From the product of step 8: Sedoheptulose 1,7-bisphosphate <=> Sedoheptulose 7-phosphate. Sedoheptulose 1,7-bisphosphate + H2O <=> Sedoheptulose 7-phosphate + Orthophosphate (R01845, EC 3.1.3.11, 3.1.3.37). Catalysed by fructose-1,6-bisphosphatase II / sedoheptulose-1,7-bisphosphatase: TEF_12355.
11. Sedoheptulose 7-phosphate + D-Glyceraldehyde 3-phosphate <=> D-Ribose 5-phosphate + D-Xylulose 5-phosphate. Reaction R01641 (TEF_05675), as in step 3 of module M00007.
12. D-Ribose 5-phosphate <=> D-Ribulose 5-phosphate. Reaction R01056 (TEF_07735), as in step 5 of module M00007.
13. From the product of step 11: D-Xylulose 5-phosphate <=> D-Ribulose 5-phosphate. Reaction R01529 (TEF_07075), as in step 4 of module M00007.
14. D-Ribulose 5-phosphate <=> D-Ribulose 1,5-bisphosphate. Reaction R01523. No gene is listed for this step.

3-Hydroxypropionate bi-cycle (module M00376, partly present)
1. Acetyl-CoA <=> Malonyl-CoA. ATP + Acetyl-CoA + HCO3- <=> ADP + Orthophosphate + Malonyl-CoA (R00742, EC 6.4.1.2). Catalysed by acetyl-CoA carboxylase, biotin carboxylase subunit: TEF_12385; acetyl-CoA carboxylase carboxyl transferase subunit alpha: TEF_21355; acetyl-CoA carboxylase carboxyl transferase subunit beta: TEF_05175; acetyl-CoA carboxylase biotin carboxyl carrier protein: TEF_12390, TEF_18495, TEF_20695.
2. Malonyl-CoA <=> 3-Oxopropanoate. Reaction R00740. No gene is listed for this step.
3. 3-Oxopropanoate <=> 3-Hydroxypropanoate. Reaction R09289. No gene is listed for this step.
4. 3-Hydroxypropanoate <=> 3-Hydroxypropionyl-CoA. Reaction R09286. No gene is listed for this step.
5. 3-Hydroxypropionyl-CoA <=> Propenoyl-CoA. 3-Hydroxypropionyl-CoA <=> Propenoyl-CoA + H2O (R03045, EC 4.2.1.17). Catalysed by enoyl-CoA hydratase: TEF_16520; 3-hydroxyacyl-CoA dehydrogenase / enoyl-CoA hydratase / 3-hydroxybutyryl-CoA epimerase: TEF_13440.
6. Propenoyl-CoA <=> Propanoyl-CoA. Propanoyl-CoA + NADP+ <=> Propenoyl-CoA + NADPH + H+ (R00919, EC 1.3.1.-). Catalysed by acrylyl-CoA reductase (NADPH): TEF_07925.
7. Propanoyl-CoA <=> (S)-Methylmalonyl-CoA. Reaction R01859 (TEF_05555, TEF_21095), as in step 12 of module M00373.
8. (S)-Methylmalonyl-CoA <=> (R)-Methylmalonyl-CoA. Reaction R02765 (TEF_10610), as in step 13 of module M00373.
9. (R)-Methylmalonyl-CoA <=> Succinyl-CoA. Reaction R00833 (TEF_13160), as in step 14 of module M00373.
10. Succinyl-CoA <=> Succinate. Reaction R00406. No gene is listed for this step.
11. Succinate <=> Fumarate. Quinone + Succinate <=> Hydroquinone + Fumarate (R02164, EC 1.3.5.1). Catalysed by succinate dehydrogenase flavoprotein subunit: TEF_20230; succinate dehydrogenase iron-sulfur subunit: TEF_20225; succinate dehydrogenase cytochrome b subunit: TEF_20240; succinate dehydrogenase membrane anchor subunit: TEF_20235.
12. Fumarate <=> (S)-Malate. (S)-Malate <=> Fumarate + H2O (R01082, EC 4.2.1.2). Catalysed by fumarate hydratase, class I: TEF_07455; fumarate hydratase, class II: TEF_12945.
13. (S)-Malate <=> L-Malyl-CoA. Reaction R00406. No gene is listed for this step.
14. L-Malyl-CoA <=> Acetyl-CoA + Glyoxylate. Reaction R00473 (TEF_05695), as in step 10 of module M00373.
15. From the product of step 6: Propanoyl-CoA <=> L-erythro-3-Methylmalyl-CoA. Reaction R00934 (TEF_05695), as in step 9 of module M00373.
16. L-erythro-3-Methylmalyl-CoA <=> 2-Methylfumaryl-CoA. Reaction R05076 (TEF_04290), as in step 8 of module M00373.
17. 2-Methylfumaryl-CoA <=> 3-Methylfumaryl-CoA. Reaction R09283. No gene is listed for this step.
18. 3-Methylfumaryl-CoA <=> (3S)-Citramalyl-CoA. Reaction R09282. No gene is listed for this step.
19. (3S)-Citramalyl-CoA <=> Acetyl-CoA + Pyruvate (R00237, EC 4.1.3.25). Catalysed by malyl-CoA/(S)-citramalyl-CoA lyase: TEF_05695.

Reductive citrate cycle (Arnon-Buchanan cycle) (module M00173, partly present)
1. Acetyl-CoA <=> Pyruvate. 2 Reduced ferredoxin + Acetyl-CoA + CO2 + 2 H+ <=> 2 Oxidized ferredoxin + Pyruvate + CoA (R01196, EC 1.2.7.11). Catalysed by 2-oxoglutarate/2-oxoacid ferredoxin oxidoreductase subunit alpha: TEF_16165; 2-oxoglutarate/2-oxoacid ferredoxin oxidoreductase subunit beta: TEF_16160.
2. Pyruvate <=> Phosphoenolpyruvate. Reaction R00206 (TEF_03435), as in step 2 of module M00169.
3. Phosphoenolpyruvate <=> Oxaloacetate. Reaction R00345. No gene is listed for this step.
- Alternative to steps 2-3: Pyruvate <=> Oxaloacetate. ATP + Pyruvate + HCO3- <=> ADP + Orthophosphate + Oxaloacetate (R00344, EC 6.4.1.1). Catalysed by pyruvate carboxylase: TEF_05140.
4. Oxaloacetate <=> (S)-Malate. (S)-Malate + NAD+ <=> Oxaloacetate + NADH + H+ (R00342, EC 1.1.1.37). Catalysed by malate dehydrogenase: TEF_19555.
5. (S)-Malate <=> Fumarate. Reaction R01082 (TEF_07455, TEF_12945), as in step 12 of module M00376.
6. Fumarate <=> Succinate. Reaction R02164 (TEF_20230, TEF_20225, TEF_20240, TEF_20235), as in step 11 of module M00376.
7. Succinate <=> Succinyl-CoA. ATP + Succinate + CoA <=> ADP + Orthophosphate + Succinyl-CoA (R00405, EC 6.2.1.5). Catalysed by succinyl-CoA synthetase alpha subunit: TEF_19565; succinyl-CoA synthetase beta subunit: TEF_19560.
8. Succinyl-CoA <=> 2-Oxoglutarate. 2 Reduced ferredoxin + Succinyl-CoA + CO2 + 2 H+ <=> 2 Oxidized ferredoxin + 2-Oxoglutarate + CoA (R01197, EC 1.2.7.11, 1.2.7.3). Catalysed by 2-oxoglutarate/2-oxoacid ferredoxin oxidoreductase subunit alpha: TEF_16165; 2-oxoglutarate/2-oxoacid ferredoxin oxidoreductase subunit beta: TEF_16160.
9. 2-Oxoglutarate <=> Isocitrate. Isocitrate + NADP+ <=> 2-Oxoglutarate + CO2 + NADPH + H+ (R00267, EC 1.1.1.42). Catalysed by isocitrate dehydrogenase: TEF_03485.
10. Isocitrate <=> cis-Aconitate. Isocitrate <=> cis-Aconitate + H2O (R01900, EC 4.2.1.3). Catalysed by aconitate hydratase: TEF_08935, TEF_13430.
11. cis-Aconitate <=> Citrate. Citrate <=> cis-Aconitate + H2O (R01325, EC 4.2.1.3). Catalysed by aconitate hydratase: TEF_08935, TEF_13430.
12. Citrate <=> (3S)-Citryl-CoA. Reaction R01322. No gene is listed for this step.
13. (3S)-Citryl-CoA <=> Oxaloacetate + Acetyl-CoA. Reaction R00354. No gene is listed for this step.

Formaldehyde assimilation, serine pathway (module M00346, partly present)
1. Glycine <=> L-Serine. 5,10-Methylenetetrahydrofolate + Glycine + H2O <=> Tetrahydrofolate + L-Serine (R00945, EC 2.1.2.1). Catalysed by glycine hydroxymethyltransferase: glyA (TEF_07740).
2. L-Serine <=> Hydroxypyruvate. L-Serine + Glyoxylate <=> Hydroxypyruvate + Glycine (R00588, EC 2.6.1.45). Catalysed by alanine-glyoxylate transaminase / serine-glyoxylate transaminase / serine-pyruvate transaminase: TEF_05510.
3. Hydroxypyruvate <=> D-Glycerate. D-Glycerate + NAD+ <=> Hydroxypyruvate + NADH + H+ (R01388, EC 1.1.1.26, 1.1.1.81). Catalysed by glyoxylate reductase: TEF_02065; glyoxylate/hydroxypyruvate reductase: TEF_04765.
4. D-Glycerate <=> 2-Phospho-D-glycerate. D-Glycerate + ATP <=> 2-Phospho-D-glycerate + ADP (R08572, EC 2.7.1.165). Catalysed by glycerate 2-kinase: TEF_18155.
5. 2-Phospho-D-glycerate <=> Phosphoenolpyruvate. 2-Phospho-D-glycerate <=> Phosphoenolpyruvate + H2O (R00658, EC 4.2.1.11). Catalysed by enolase 1/2/3: TEF_11295.
6. Phosphoenolpyruvate <=> Oxaloacetate. Reaction R00345. No gene is listed for this step.
7. Oxaloacetate <=> (S)-Malate. Reaction R00342 (TEF_19555), as in step 4 of module M00173.
8. (S)-Malate <=> L-Malyl-CoA. Reaction R01256. No gene is listed for this step.
9. L-Malyl-CoA <=> Glyoxylate. Reaction R00473 (TEF_05695), as in step 10 of module M00373.
10. Glyoxylate <=> Glycine. Reaction R00588 (TEF_05510), as in step 2 of module M00346.

Pentose phosphate pathway (Pentose phosphate cycle) (module M00004, partly present)
1. beta-D-Glucose 6-phosphate <=> D-Glucono-1,5-lactone 6-phosphate. Reaction R02736 or R10907. No gene is listed for this step.
2. D-Glucono-1,5-lactone 6-phosphate <=> 6-Phospho-D-gluconate. Reaction R02035. No gene is listed for this step.
3. 6-Phospho-D-gluconate <=> D-Ribulose 5-phosphate. Reaction R01528 or R10221. No gene is listed for this step.
4. D-Ribulose 5-phosphate <=> D-Xylulose 5-phosphate. Reaction R01529 (TEF_07075), as in step 4 of module M00007.
5. From the product of step 3: D-Ribulose 5-phosphate <=> D-Ribose 5-phosphate. Reaction R01056 (TEF_07735), as in step 5 of module M00007.
6. D-Ribose 5-phosphate + D-Xylulose 5-phosphate <=> Sedoheptulose 7-phosphate + D-Glyceraldehyde 3-phosphate. Reaction R01641 (TEF_05675), as in step 3 of module M00007.
7. Sedoheptulose 7-phosphate + D-Glyceraldehyde 3-phosphate <=> D-Erythrose 4-phosphate + D-Fructose 6-phosphate. Reaction R08575 (TEF_21265), as in step 2 of module M00007.
8. D-Erythrose 4-phosphate + D-Xylulose 5-phosphate <=> D-Fructose 6-phosphate + D-Glyceraldehyde 3-phosphate. Reaction R01067 (TEF_05675), as in step 1 of module M00007.
9. D-Fructose 6-phosphate <=> alpha-D-Glucose 6-phosphate. alpha-D-Glucose 6-phosphate <=> D-Fructose 6-phosphate (R13199, EC 5.3.1.9). Catalysed by glucose-6-phosphate isomerase: TEF_13685.
10. alpha-D-Glucose 6-phosphate <=> beta-D-Glucose 6-phosphate (R02739, EC 5.3.1.9). Catalysed by glucose-6-phosphate isomerase: TEF_13685.

Phenylacetate degradation, phenylaxetate => acetyl-CoA/succinyl-CoA (module M00878, partly present)
1. Phenylacetic acid <=> Phenylacetyl-CoA. ATP + Phenylacetic acid + CoA <=> AMP + Diphosphate + Phenylacetyl-CoA (R02539, EC 6.2.1.30). Catalysed by phenylacetate-CoA ligase: TEF_20560.
2. Phenylacetyl-CoA <=> 2-(1,2-Epoxy-1,2-dihydrophenyl)acetyl-CoA. Phenylacetyl-CoA + Oxygen + NADPH + H+ <=> 2-(1,2-Epoxy-1,2-dihydrophenyl)acetyl-CoA + H2O + NADP+ (R09838, EC 1.14.13.149). Catalysed by ring-1,2-phenylacetyl-CoA epoxidase subunit PaaA: TEF_01250, TEF_06595; ring-1,2-phenylacetyl-CoA epoxidase subunit PaaB: TEF_06600; ring-1,2-phenylacetyl-CoA epoxidase subunit PaaC: TEF_06605; ring-1,2-phenylacetyl-CoA epoxidase subunit PaaD: TEF_06610; ring-1,2-phenylacetyl-CoA epoxidase subunit PaaE: TEF_06615.
3. 2-(1,2-Epoxy-1,2-dihydrophenyl)acetyl-CoA <=> 2-Oxepin-2(3H)-ylideneacetyl-CoA (R09837, EC 5.3.3.18). Catalysed by 2-(1,2-epoxy-1,2-dihydrophenyl)acetyl-CoA isomerase: TEF_00155, TEF_04840, TEF_05095, TEF_09325, TEF_09525, TEF_11235, TEF_15355, TEF_20570, TEF_20575.
4. 2-Oxepin-2(3H)-ylideneacetyl-CoA <=> 3-Oxo-5,6-dehydrosuberyl-CoA semialdehyde. Reaction R09836. No gene is listed for this step.
5. 3-Oxo-5,6-dehydrosuberyl-CoA semialdehyde <=> 3-Oxo-5,6-dehydrosuberyl-CoA. Reaction R09820. No gene is listed for this step.
6. 3-Oxo-5,6-dehydrosuberyl-CoA <=> 5-Carboxy-2-pentenoyl-CoA. 3-Oxo-5,6-dehydrosuberyl-CoA + CoA <=> 5-Carboxy-2-pentenoyl-CoA + Acetyl-CoA (R09839, EC 2.3.1.223). Catalysed by 2-(1,2-epoxy-1,2-dihydrophenyl)acetyl-CoA isomerase: TEF_00155, TEF_04840, TEF_05095, TEF_09325, TEF_09525, TEF_11235, TEF_15355, TEF_20570, TEF_20575.
7. 5-Carboxy-2-pentenoyl-CoA <=> (3S)-3-Hydroxyadipyl-CoA. 5-Carboxy-2-pentenoyl-CoA + H2O <=> (3S)-3-Hydroxyadipyl-CoA (R06942, EC 4.2.1.17). Catalysed by enoyl-CoA hydratase: TEF_16520; 3-hydroxyacyl-CoA dehydrogenase / enoyl-CoA hydratase / 3-hydroxybutyryl-CoA epimerase: TEF_13440.
8. (3S)-3-Hydroxyadipyl-CoA <=> 3-Oxoadipyl-CoA. (3S)-3-Hydroxyadipyl-CoA + NAD+ <=> 3-Oxoadipyl-CoA + NADH + H+ (R06941, EC 1.1.1.157, 1.1.1.35). Catalysed by 3-hydroxybutyryl-CoA dehydrogenase: TEF_17435; 3-hydroxyacyl-CoA dehydrogenase / enoyl-CoA hydratase / 3-hydroxybutyryl-CoA epimerase: TEF_13440.
9. 3-Oxoadipyl-CoA <=> Succinyl-CoA. Succinyl-CoA + Acetyl-CoA <=> CoA + 3-Oxoadipyl-CoA (R00829, EC 2.3.1.16, 2.3.1.174). Catalysed by acetyl-CoA acyltransferase: TEF_05470, TEF_08495, TEF_00975; 3-oxoadipyl-CoA thiolase: TEF_18190.

F420 biosynthesis, archaea (module M00378, partly present)
1. 5-Amino-6-(1-D-ribitylamino)uracil <=> 5-Amino-5-(4-hydroxybenzyl)-6-(D-ribitylimino)-5,6-dihydrouracil. 5-Amino-6-(1-D-ribitylamino)uracil + L-Tyrosine + S-Adenosyl-L-methionine <=> 5-Amino-5-(4-hydroxybenzyl)-6-(D-ribitylimino)-5,6-dihydrouracil + Iminoglycine + L-Methionine + 5'-Deoxyadenosine (R12161, EC 2.5.1.147). Catalysed by FO synthase: fbiC (TEF_20090).
2. 5-Amino-5-(4-hydroxybenzyl)-6-(D-ribitylimino)-5,6-dihydrouracil <=> 7,8-Didemethyl-8-hydroxy-5-deazariboflavin. 5-Amino-5-(4-hydroxybenzyl)-6-(D-ribitylimino)-5,6-dihydrouracil + S-Adenosyl-L-methionine <=> 7,8-Didemethyl-8-hydroxy-5-deazariboflavin + Ammonia + L-Methionine + 5'-Deoxyadenosine (R12162, EC 4.3.1.32). Catalysed by FO synthase: fbiC.
3. New starting compound: (2S)-2-Phospholactate <=> (2S)-Lactyl-2-diphospho-5'-guanosine. (2S)-2-Phospholactate + GTP <=> (2S)-Lactyl-2-diphospho-5'-guanosine + Diphosphate (R09397, EC 2.7.7.68). Catalysed by 2-phospho-L-lactate/phosphoenolpyruvate guanylyltransferase: TEF_20095.
4. (2S)-Lactyl-2-diphospho-5'-guanosine + 7,8-Didemethyl-8-hydroxy-5-deazariboflavin <=> Coenzyme F420-0. 7,8-Didemethyl-8-hydroxy-5-deazariboflavin + (2S)-Lactyl-2-diphospho-5'-guanosine <=> Coenzyme F420-0 + GMP (R09398, EC 2.7.8.28). Catalysed by LPPG:FO 2-phospho-L-lactate transferase: TEF_10860.
5. Coenzyme F420-0 <=> Coenzyme F420-1. Coenzyme F420-0 + GTP + L-Glutamate <=> Coenzyme F420-1 + GDP + Orthophosphate (R09399, EC 6.3.2.31). Catalysed by coenzyme F420-0:L-glutamate ligase / coenzyme F420-1:gamma-L-glutamate ligase: TEF_10865.
6. Coenzyme F420-1 <=> Coenzyme F420. Coenzyme F420-1 + GTP + L-Glutamate <=> Coenzyme F420 + GDP + Orthophosphate (R09400, EC 6.3.2.34). Catalysed by coenzyme F420-0:L-glutamate ligase / coenzyme F420-1:gamma-L-glutamate ligase: TEF_10865.

Denitrification, nitrate => nitrogen (module M00529, partly present)
1. Nitrate <=> Nitrite. Nitrite + Acceptor + H2O <=> Nitrate + Reduced acceptor (R00798, EC 1.7.99.-). Catalysed by nitrate reductase (cytochrome): TEF_21480; nitrate reductase (cytochrome), electron transfer subunit: TEF_21485.
- Alternative to step 1: Nitrate => Nitrite. 2 Ferrocytochrome + Nitrate <=> 2 Ferricytochrome + Nitrite + H2O (R03071, EC 1.9.6.1). Catalysed by nitrate reductase (cytochrome): TEF_21480.
2. Nitrite <=> Nitric oxide. Nitric oxide + H2O + Ferricytochrome c <=> Nitrite + Ferrocytochrome c + H+ (R00783, EC 1.7.2.1). Catalysed by nitrite reductase (NO-forming): TEF_02750. Alternatively: Nitric oxide + H2O + Oxidized azurin <=> Nitrite + Reduced azurin + H+ (R00785, EC 1.7.2.1). Catalysed by nitrite reductase (NO-forming): TEF_02750.
3. Nitric oxide <=> Nitrous oxide. 2 Nitric oxide + 2 Ferrocytochrome c + 2 H+ <=> Nitrous oxide + 2 Ferricytochrome c + H2O (R00294, EC 1.7.2.5). Catalysed by nitric oxide reductase subunit B: TEF_15505.
4. Nitrous oxide <=> Nitrogen. Nitrogen + 2 Ferricytochrome c + H2O <=> Nitrous oxide + 2 Ferrocytochrome c + 2 H+ (R02804, EC 1.7.2.4). Catalysed by nitrous-oxide reductase: TEF_12130.

Assimilatory sulfate reduction, sulfate => H2S (module M00176, partly present)
1. Sulfate <=> Adenylyl sulfate. ATP + Sulfate <=> Diphosphate + Adenylyl sulfate (R00529, EC 2.7.7.4). Catalysed by bifunctional enzyme CysN/CysC: TEF_01220; sulfate adenylyltransferase subunit 2: TEF_01215.
2. Adenylyl sulfate <=> 3'-Phosphoadenylyl sulfate. ATP + Adenylyl sulfate <=> ADP + 3'-Phosphoadenylyl sulfate (R00509, EC 2.7.1.25). Catalysed by bifunctional enzyme CysN/CysC: TEF_01220.
3. 3'-Phosphoadenylyl sulfate <=> Sulfite. Thioredoxin + 3'-Phosphoadenylyl sulfate <=> Thioredoxin disulfide + Sulfite + Adenosine 3',5'-bisphosphate (R02021, EC 1.8.4.8). Catalysed by phosphoadenosine phosphosulfate reductase: TEF_19260.
4. Sulfite <=> Hydrogen sulfide. Hydrogen sulfide + 3 NADP+ + 3 H2O <=> Sulfite + 3 NADPH + 3 H+ (R00858, EC 1.8.1.2). Catalysed by sulfite reductase (NADPH) hemoprotein beta-component: TEF_19250.

Benzoate degradation, cyclohexanecarboxylic acid =>pimeloyl-CoA (module M00540, partly present)
1. Cyclohexane-1-carboxylate <=> Cyclohexane-1-carbonyl-CoA. Reaction R05620. No gene is listed for this step.
2. Cyclohexane-1-carbonyl-CoA <=> Cyclohex-1-ene-1-carbonyl-CoA. Cyclohexane-1-carbonyl-CoA + Acceptor <=> Cyclohex-1-ene-1-carbonyl-CoA + Reduced acceptor (R05619, EC 1.3.-.-). Catalysed by cyclohexanecarboxyl-CoA dehydrogenase: TEF_19745.
3. Cyclohex-1-ene-1-carbonyl-CoA <=> 2-Hydroxycyclohexane-1-carbonyl-CoA. Reaction R05600. No gene is listed for this step.
4. 2-Hydroxycyclohexane-1-carbonyl-CoA <=> 2-Oxocyclohexane-1-carbonyl-CoA. 2-Hydroxycyclohexane-1-carbonyl-CoA + NAD+ <=> 2-Oxocyclohexane-1-carbonyl-CoA + NADH + H+ (R05582, EC 1.1.1.-). Catalysed by 2-hydroxycyclohexanecarboxyl-CoA dehydrogenase: TEF_20405.
5. 2-Oxocyclohexane-1-carbonyl-CoA <=> Pimeloyl-CoA. 2-Oxocyclohexane-1-carbonyl-CoA + H2O <=> Pimeloyl-CoA (R05592, EC 3.1.2.-). Catalysed by 2-ketocyclohexanecarboxyl-CoA hydrolase: TEF_20410.

Dimethylsulfoniopropionate (DMSP) degradation, demethylation pathway, DMSP => methanethiol (module M00990, partly present)
1. S,S-Dimethyl-beta-propiothetin <=> 3-(Methylthio)propanoate. Reaction R10333. No gene is listed for this step.
2. 3-(Methylthio)propanoate <=> 3-(Methylthio)propanoyl-CoA. ATP + 3-(Methylthio)propanoate + CoA <=> AMP + Diphosphate + 3-(Methylthio)propanoyl-CoA (R10820, EC 6.2.1.44). Catalysed by 3-(methylthio)propionyl---CoA ligase: TEF_00180, TEF_20745.
3. 3-(Methylthio)propanoyl-CoA <=> 3-(Methylthio)acryloyl-CoA. 3-(Methylthio)propanoyl-CoA + Acceptor <=> 3-(Methylthio)acryloyl-CoA + Reduced acceptor (R11130, EC 1.3.99.41). Catalysed by 3-(methylsulfanyl)propanoyl-CoA dehydrogenase: TEF_00935, TEF_00985.
4. 3-(Methylthio)acryloyl-CoA <=> Methanethiol + Acetaldehyde. Reaction R10936. No gene is listed for this step.

Further reactions
- 4-Hydroxybutyryl-CoA <=> Crotonoyl-CoA. 4-Hydroxybutyryl-CoA <=> Crotonoyl-CoA + H2O (R10782, EC 4.2.1.120). Catalysed by 4-hydroxybutyryl-CoA dehydratase / vinylacetyl-CoA-Delta-isomerase: TEF_19955.
- Crotonoyl-CoA <=> (S)-3-Hydroxybutanoyl-CoA. (S)-3-Hydroxybutanoyl-CoA <=> Crotonoyl-CoA + H2O (R03026, EC 4.2.1.17). Catalysed by enoyl-CoA hydratase: TEF_16520; 3-hydroxyacyl-CoA dehydrogenase / enoyl-CoA hydratase / 3-hydroxybutyryl-CoA epimerase: TEF_13440.
